purine ribonucleosides degradation in an organism or community that the file does not name
Subsystem of bin_134 (David-Lee86/min-com-choc), a genome-scale metabolic model of an organism or community that the file does not name. It holds 6 reactions and 7 genes.

reaction | equation | compartment | EC | gene rule | PMID
Adenosine:orthophosphate ribosyltransferase | adenosine + phosphate ⇌ adenine + α-D-ribose-1-phosphate | cytosol | - | bin_134_contig209_9137_10087_- | -
Xanthosine:orthophosphate ribosyltransferase | xanthosine + phosphate ⇌ xanthine + α-D-ribose-1-phosphate | cytosol | - | bin_134_contig209_9137_10087_- | -
guanosine:orthophosphate ribosyltransferase | guanosine + phosphate ⇌ guanine + α-D-ribose-1-phosphate | cytosol | - | bin_134_contig209_9137_10087_- | -
inosine:orthophosphate ribosyltransferase | inosine + phosphate ⇌ hypoxanthine + α-D-ribose-1-phosphate | cytosol | - | bin_134_contig209_9137_10087_- | -
D-Ribose 1,5-phosphomutase | α-D-ribose-1-phosphate → D-ribose 5-phosphate | cytosol | - | (bin_134_contig372_8346_8552_+) or (bin_134_contig372_8844_9059_+) or (bin_134_contig372_7648_8226_+) or (bin_134_contig372_10174_10308_+) or (bin_134_contig372_9770_10075_+) | -
adenosine deaminase | adenosine + H2O + H+ → inosine + ammonium | cytosol | - | bin_134_contig466_1565_2062_+ | -